One subsystem of iJO1366_heterologous (escher/escher.github.io), a genome-scale metabolic model of an organism or community that the file does not name: 38 reactions.
The model file names no subsystems; reactions are grouped by the subsystem or pathway that their identifiers have in BiGG, VMH, KEGG or MetaCyc, so a group may be only a fragment of its pathway.

1. D-alanine-D-alanine dipeptidase, EC 3.4.13.22
   H2O + D-Alanyl-D-alanine → 2 D-Alanine  (cytosol)

2. Murein D,D-endopeptidase (murein3px4p) (periplasm)
   H2O + Two disacharide linked murein units, tripeptide crosslinked tetrapeptide (A2pm->D-ala) (middle of chain) → Two linked disacharide tetrapeptide and tripeptide murein units (uncrosslinked, middle of chain)  (periplasm)

3. Murein lytic transglycosylase (murein4p3p) (periplasm)
   Two linked disacharide tetrapeptide and tripeptide murein units (uncrosslinked, middle of chain) → N-Acetyl-D-glucosamine(anhydrous)N-Acetylmuramyl-tripeptide + N-Acetyl-D-glucosamine(anhydrous)N-Acetylmuramyl-tetrapeptide  (periplasm)

4. N-Acetyl-D-glucosamine(anhydrous)N-Acetylmuramyl-tripeptide amidase (periplasm)
   H2O + N-Acetyl-D-glucosamine(anhydrous)N-Acetylmuramyl-tripeptide → N-Acetyl-D-glucosamine(anhydrous)N-Acetylmuramic acid + L-alanine-D-glutamate-meso-2,6-diaminoheptanedioate  (periplasm)

5. Tripeptide (LalaDgluMdap) transport via ABC system (periplasm)
   H2O [cytosol] + L-alanine-D-glutamate-meso-2,6-diaminoheptanedioate [periplasm] + ATP [cytosol] → H+ [cytosol] + ADP [cytosol] + L-alanine-D-glutamate-meso-2,6-diaminoheptanedioate [cytosol] + Phosphate [cytosol]

6. L-alanyl-gamma-D-glutamyl-meso-diaminopimelate hydrolase
   L-alanine-D-glutamate-meso-2,6-diaminoheptanedioate + H2O → L-alanine-D-glutamate + Meso-2,6-Diaminoheptanedioate  (cytosol)

7. L-alanyl-gamma-glutamate epimerase, EC 5.1.1.20
   L-alanine-D-glutamate ⇌ L-alanine-L-glutamate  (cytosol)

8. L-alanyl-gamma-L-glutamate peptidase, EC 3.4.13.18
   L-alanine-L-glutamate + H2O → L-Glutamate + L-Alanine  (cytosol)

9. UDP-N-acetylmuramate:L-alanyl-gamma-D-glutamyl-meso-diaminopimelate ligase
   L-alanine-D-glutamate-meso-2,6-diaminoheptanedioate + ATP + UDP-N-acetylmuramate → H+ + ADP + Phosphate + UDP-N-acetylmuramoyl-L-alanyl-D-gamma-glutamyl-meso-2,6-diaminopimelate  (cytosol)

10. GlcNAc-anhMurNAc transport in via proton symport (periplasm)
   H+ [periplasm] + N-Acetyl-D-glucosamine(anhydrous)N-Acetylmuramic acid [periplasm] → H+ [cytosol] + N-Acetyl-D-glucosamine(anhydrous)N-Acetylmuramic acid [cytosol]

11. N-Acetyl-D-glucosamine(anhydrous)N-Acetylmuramyl beta -1,4-N-acetylglucosaminidase
   H2O + N-Acetyl-D-glucosamine(anhydrous)N-Acetylmuramic acid → 1,6-anhydrous-N-Acetylmuramate + N-Acetyl-D-glucosamine  (cytosol)

12. N-acetylglucosamine kinase, EC 2.7.1.59
   N-Acetyl-D-glucosamine + ATP → N-Acetyl-D-glucosamine 6-phosphate + H+ + ADP  (cytosol)

13. 1,6-anhydrous-N-Acetylmuramate kinase
   H2O + ATP + 1,6-anhydrous-N-Acetylmuramate → H+ + ADP + N-acetylmuramate 6-phosphate  (cytosol)

14. GlcNAc-anhMurNAc tripeptide transport in via proton symport (periplasm)
   N-Acetyl-D-glucosamine(anhydrous)N-Acetylmuramyl-tripeptide [periplasm] + H+ [periplasm] → H+ [cytosol] + N-Acetyl-D-glucosamine(anhydrous)N-Acetylmuramyl-tripeptide [cytosol]

15. N-Acetyl-D-glucosamine(anhydrous)N-Acetylmuramyl-tripeptide amidase
   H2O + N-Acetyl-D-glucosamine(anhydrous)N-Acetylmuramyl-tripeptide → L-alanine-D-glutamate-meso-2,6-diaminoheptanedioate + N-Acetyl-D-glucosamine(anhydrous)N-Acetylmuramic acid  (cytosol)

16. N-Acetyl-D-glucosamine(anhydrous)N-Acetylmuramyl-tripeptide beta -1,4-N-acetylglucosaminidase
   H2O + N-Acetyl-D-glucosamine(anhydrous)N-Acetylmuramyl-tripeptide → N-Acetyl-D-glucosamine + 1,6-anhydrous-N-Acetylmuramyl-tripeptide  (cytosol)

17. Anhydrous-N-Acetylmuramyl-tripeptide amidase
   H2O + 1,6-anhydrous-N-Acetylmuramyl-tripeptide → 1,6-anhydrous-N-Acetylmuramate + L-alanine-D-glutamate-meso-2,6-diaminoheptanedioate  (cytosol)

18. N-Acetyl-D-glucosamine(anhydrous)N-Acetylmuramyl-tetrapeptide amidase (periplasm)
   H2O + N-Acetyl-D-glucosamine(anhydrous)N-Acetylmuramyl-tetrapeptide → L-alanine-D-glutamate-meso-2,6-diaminoheptanedioate-D-alanine + N-Acetyl-D-glucosamine(anhydrous)N-Acetylmuramic acid  (periplasm)

19. Tetrapeptide L,D-carboxypeptidase (periplasm)
   H2O + L-alanine-D-glutamate-meso-2,6-diaminoheptanedioate-D-alanine → D-Alanine + L-alanine-D-glutamate-meso-2,6-diaminoheptanedioate  (periplasm)

20. Tetrapeptide (LalaDgluMdapDala) transport via ABC system (periplasm)
   ATP [cytosol] + H2O [cytosol] + L-alanine-D-glutamate-meso-2,6-diaminoheptanedioate-D-alanine [periplasm] → L-alanine-D-glutamate-meso-2,6-diaminoheptanedioate-D-alanine [cytosol] + H+ [cytosol] + ADP [cytosol] + Phosphate [cytosol]

21. Tetrapeptide L,D-carboxypeptidase
   H2O + L-alanine-D-glutamate-meso-2,6-diaminoheptanedioate-D-alanine → D-Alanine + L-alanine-D-glutamate-meso-2,6-diaminoheptanedioate  (cytosol)

22. UDP-N-acetylmuramate:L-alanyl-gamma-D-glutamyl-meso-diaminopimelate-D-alanine ligase
   L-alanine-D-glutamate-meso-2,6-diaminoheptanedioate-D-alanine + ATP + UDP-N-acetylmuramate → UDP-N-acetylmuramoyl-L-alanyl-D-gamma-glutamyl-meso-2,6-diaminopimelate-D-alanine + H+ + ADP + Phosphate  (cytosol)

23. UDP-N-acetylmuramoyl-L-alanyl-D-gamma-glutamyl-meso-2,6-diaminopimelate-D-alanine L,D-carboxypeptidase
   UDP-N-acetylmuramoyl-L-alanyl-D-gamma-glutamyl-meso-2,6-diaminopimelate-D-alanine + H2O → D-Alanine + UDP-N-acetylmuramoyl-L-alanyl-D-gamma-glutamyl-meso-2,6-diaminopimelate  (cytosol)

24. N-Acetyl-D-glucosamine(anhydrous)N-Acetylmuramyl-tetrapeptide L,D-carboxypeptidase (periplasmic)
   H2O + N-Acetyl-D-glucosamine(anhydrous)N-Acetylmuramyl-tetrapeptide → D-Alanine + N-Acetyl-D-glucosamine(anhydrous)N-Acetylmuramyl-tripeptide  (periplasm)

25. GlcNAc-anhMurNAc tetrapeptide transport in via proton symport (periplasm)
   H+ [periplasm] + N-Acetyl-D-glucosamine(anhydrous)N-Acetylmuramyl-tetrapeptide [periplasm] → N-Acetyl-D-glucosamine(anhydrous)N-Acetylmuramyl-tetrapeptide [cytosol] + H+ [cytosol]

26. N-Acetyl-D-glucosamine(anhydrous)N-Acetylmuramyl-tetrapeptide amidase
   N-Acetyl-D-glucosamine(anhydrous)N-Acetylmuramyl-tetrapeptide + H2O → L-alanine-D-glutamate-meso-2,6-diaminoheptanedioate-D-alanine + N-Acetyl-D-glucosamine(anhydrous)N-Acetylmuramic acid  (cytosol)

27. N-Acetyl-D-glucosamine(anhydrous)N-Acetylmuramyl-tetrapeptide L,D-carboxypeptidase
   N-Acetyl-D-glucosamine(anhydrous)N-Acetylmuramyl-tetrapeptide + H2O → D-Alanine + N-Acetyl-D-glucosamine(anhydrous)N-Acetylmuramyl-tripeptide  (cytosol)

28. N-Acetyl-D-glucosamine(anhydrous)N-Acetylmuramyl-tetrapeptide beta -1,4-N-acetylglucosaminidase
   N-Acetyl-D-glucosamine(anhydrous)N-Acetylmuramyl-tetrapeptide + H2O → N-Acetyl-D-glucosamine + 1,6-anhydrous-N-Acetylmuramyl-tetrapeptide  (cytosol)

29. Anhydrous-N-Acetylmuramyl-tetrapeptide amidase
   1,6-anhydrous-N-Acetylmuramyl-tetrapeptide + H2O → 1,6-anhydrous-N-Acetylmuramate + L-alanine-D-glutamate-meso-2,6-diaminoheptanedioate-D-alanine  (cytosol)

30. Anhydrous-N-Acetylmuramyl-tetrapeptide L,D-carboxypeptidase
   1,6-anhydrous-N-Acetylmuramyl-tetrapeptide + H2O → D-Alanine + 1,6-anhydrous-N-Acetylmuramyl-tripeptide  (cytosol)

31. Murein D,D-endopeptidase (murein5px4p) (periplasm)
   Two disacharide linked murein units, pentapeptide crosslinked tetrapeptide (A2pm->D-ala) (middle of chain) + H2O → Two linked disacharide pentapeptide and tetrapeptide murein units (uncrosslinked, middle of chain)  (periplasm)

32. Murein D,D-endopeptidase (murein4px4px4p) (periplasm)
   Three disacharide linked murein units (tetrapeptide crosslinked tetrapeptide (A2pm->D-ala) & tetrapeptide corsslinked tetrapeptide (A2pm->D-ala)) (middle of chain) + H2O → Three disacharide linked murein units (tetrapeptide crosslinked tetrapeptide (A2pm->D-ala), one uncrosslinked tetrapaptide) (middle of chain)  (periplasm)

33. Murein lytic transglycosylase (murein4px4p4p) (periplasm)
   Three disacharide linked murein units (tetrapeptide crosslinked tetrapeptide (A2pm->D-ala), one uncrosslinked tetrapaptide) (middle of chain) → Two disacharide linked murein units, tetrapeptide corsslinked tetrapeptide (A2pm->D-ala) (middle of chain) + N-Acetyl-D-glucosamine(anhydrous)N-Acetylmuramyl-tetrapeptide  (periplasm)

34. Murein D,D-endopeptidase (murein4px4p) (periplasm)
   Two disacharide linked murein units, tetrapeptide corsslinked tetrapeptide (A2pm->D-ala) (middle of chain) + H2O → Two linked disacharide tetrapeptide murein units (uncrosslinked, middle of chain)  (periplasm)

35. Murein lytic transglycosylase (murein4p4p) (periplasm)
   Two linked disacharide tetrapeptide murein units (uncrosslinked, middle of chain) → 2 N-Acetyl-D-glucosamine(anhydrous)N-Acetylmuramyl-tetrapeptide  (periplasm)

36. Murein L,D-endopeptidase (murein3px3p) (periplasm)
   Two disacharide linked murein units, tripeptide crosslinked tripeptide (A2pm->A2pm) (middle of chain) + H2O → Two linked disacharide tripeptide murein units (uncrosslinked, middle of chain)  (periplasm)

37. Murein lytic transglycosylase (murein3p3p) (periplasm)
   Two linked disacharide tripeptide murein units (uncrosslinked, middle of chain) → 2 N-Acetyl-D-glucosamine(anhydrous)N-Acetylmuramyl-tripeptide  (periplasm)

38. Murein L,D-endopeptidase (murein5px3p) (periplasm)
   H2O + Two disacharide linked murein units, pentapeptide corsslinked tripeptide (A2pm->A2pm) (middle of chain) → Two linked disacharide pentapeptide and tripeptide murein units (uncrosslinked, middle of chain)  (periplasm)

Subsystem: Murein Recycling